bigg_iAF692-sbml3 (dengxiao01/model_contorl): Oxidative Phosphorylation
Organism: Methanosarcina barkeri str. Fusaro
5 reactions and 20 genes.
The model file names no subsystems; reactions are grouped by the subsystem or pathway that their identifiers have in BiGG, VMH, KEGG or MetaCyc, so a group may be only a fragment of its pathway.

- diphosphate + ATP -> H(+) + triphosphate + ADP in the cytoplasm. mnxr103113c3 (EC 2.7.4.1), encoded by ppk;Mbar_A1195.
- diphosphate + H2O -> H(+) + 2 phosphate in the cytoplasm. mnxr145285c3 (EC 3.1.3.1, 3.1.3.2, 3.6.1.1, 3.6.2.1), encoded by ppa;Mbar_A3712 or ppa;Mbar_A1481.
- nitrite + 3 NADH + 5 H(+) -> NH4(+) + 3 NAD(+) + 2 H2O in the cytoplasm. mnxr145811c3 (EC 1.6.6.-, 1.7.1.15, 1.7.1.4), encoded by Mbar_A3664 or Mbar_A1597.
- 4 PMF [extracellular region] + H(+) [cytoplasm] + ADP [cytoplasm] + phosphate [cytoplasm] <-> 4 PMF [cytoplasm] + ATP [cytoplasm] + H2O [cytoplasm]. mnxr153059c2c3 (EC 3.6.3.14, 7.1.2.2), encoded by (Mbar_A0379 and Mbar_A3102 and Mbar_A3101 and Mbar_A0392 and Mbar_A0390 and atpD;Mbar_A0384 and atpB;Mbar_A0385 and atpE;Mbar_A0389 and atpF;Mbar_A0387) or (Mbar_A0379 and Mbar_A3102 and Mbar_A3101 and Mbar_A0392 and atpD;Mbar_A0384 and Mbar_A0378 and atpB;Mbar_A0385 and atpE;Mbar_A0389 and atpF;Mbar_A0387) or (Mbar_A0379 and Mbar_A3102 and Mbar_A0392 and Mbar_A0390 and atpD;Mbar_A0384 and atpB;Mbar_A0385 and atpC;Mbar_A0388 and atpE;Mbar_A0389 and atpF;Mbar_A0387) or (Mbar_A0379 and Mbar_A3102 and Mbar_A0392 and atpD;Mbar_A0384 and Mbar_A0378 and atpB;Mbar_A0385 and atpC;Mbar_A0388 and atpE;Mbar_A0389 and atpF;Mbar_A0387) or (Mbar_A0379 and Mbar_A3101 and Mbar_A0392 and Mbar_A0390 and atpD;Mbar_A0384 and atpA;Mbar_A0386 and atpB;Mbar_A0385 and atpE;Mbar_A0389 and atpF;Mbar_A0387) or (Mbar_A0379 and Mbar_A3101 and Mbar_A0392 and atpD;Mbar_A0384 and Mbar_A0378 and atpA;Mbar_A0386 and atpB;Mbar_A0385 and atpE;Mbar_A0389 and atpF;Mbar_A0387) or (Mbar_A0379 and Mbar_A0392 and Mbar_A0390 and atpD;Mbar_A0384 and atpA;Mbar_A0386 and atpB;Mbar_A0385 and atpC;Mbar_A0388 and atpE;Mbar_A0389 and atpF;Mbar_A0387) or (Mbar_A0379 and Mbar_A0392 and atpD;Mbar_A0384 and Mbar_A0378 and atpA;Mbar_A0386 and atpB;Mbar_A0385 and atpC;Mbar_A0388 and atpE;Mbar_A0389 and atpF;Mbar_A0387) or (Mbar_A3102 and Mbar_A3101 and Mbar_A0392 and Mbar_A0391 and Mbar_A0390 and atpD;Mbar_A0384 and atpB;Mbar_A0385 and atpE;Mbar_A0389 and atpF;Mbar_A0387) or (Mbar_A3102 and Mbar_A3101 and Mbar_A0392 and Mbar_A0391 and atpD;Mbar_A0384 and Mbar_A0378 and atpB;Mbar_A0385 and atpE;Mbar_A0389 and atpF;Mbar_A0387) or (Mbar_A3102 and Mbar_A0392 and Mbar_A0391 and Mbar_A0390 and atpD;Mbar_A0384 and atpB;Mbar_A0385 and atpC;Mbar_A0388 and atpE;Mbar_A0389 and atpF;Mbar_A0387) or (Mbar_A3102 and Mbar_A0392 and Mbar_A0391 and atpD;Mbar_A0384 and Mbar_A0378 and atpB;Mbar_A0385 and atpC;Mbar_A0388 and atpE;Mbar_A0389 and atpF;Mbar_A0387) or (Mbar_A3101 and Mbar_A0392 and Mbar_A0391 and Mbar_A0390 and atpD;Mbar_A0384 and atpA;Mbar_A0386 and atpB;Mbar_A0385 and atpE;Mbar_A0389 and atpF;Mbar_A0387) or (Mbar_A3101 and Mbar_A0392 and Mbar_A0391 and atpD;Mbar_A0384 and Mbar_A0378 and atpA;Mbar_A0386 and atpB;Mbar_A0385 and atpE;Mbar_A0389 and atpF;Mbar_A0387) or (Mbar_A0392 and Mbar_A0391 and Mbar_A0390 and atpD;Mbar_A0384 and atpA;Mbar_A0386 and atpB;Mbar_A0385 and atpC;Mbar_A0388 and atpE;Mbar_A0389 and atpF;Mbar_A0387) or (Mbar_A0392 and Mbar_A0391 and atpD;Mbar_A0384 and Mbar_A0378 and atpA;Mbar_A0386 and atpB;Mbar_A0385 and atpC;Mbar_A0388 and atpE;Mbar_A0389 and atpF;Mbar_A0387).
- Ca(2+) [extracellular region] + ATP [cytoplasm] + H2O [cytoplasm] -> Ca(2+) [cytoplasm] + H(+) [cytoplasm] + ADP [cytoplasm] + phosphate [cytoplasm]. mnxr96434c3c2 (EC 3.6.3.-, 3.6.3.8), encoded by Mbar_A0500 or Mbar_A0406.